Reactions with no subsystem in Symbiobacterium thermophilum (strain T / IAM 14863) (part 5 of 5)
Subsystem of Path2Models BMID000000140918, a genome-scale metabolic model of Symbiobacterium thermophilum (strain T / IAM 14863). It holds 691 reactions and 501 genes.

566. MNXR21669_i, EC 4.2.1.-
   H2O + 5-chloro-4-hydroxy-2-oxopentanoate <=> 5-chloro-5-deoxy-D-ribonate  (intracellular)
   Genes: MetaCyc_GJMM_2769_MONOMER

567. MNXR19648_i, EC 3.1.21.2
   an AP(apurinic or apyrimidinic) site created by glycosylic bond cleavage <=> AP site removed from DNA  (intracellular)
   Genes: MetaCyc_GJMM_501_MONOMER

568. MNXR24324_i, EC 3.1.13.1
   AMP + RNase II substrate with no poly-A tail <=> RNase II poly-A substrate mRNA  (intracellular)
   Genes: MetaCyc_GJMM_468_MONOMER

569. MNXR49662_i, EC 3.2.1.4
   cellodextrin <=> cellulose + H2O  (intracellular)
   Genes: MetaCyc_GJMM_1140_MONOMER or MetaCyc_GJMM_1141_MONOMER or MetaCyc_GJMM_1142_MONOMER or MetaCyc_GJMM_2759_MONOMER

570. MNXR61783_i, EC 3.4.21.83, 3.4.24.16, 3.4.24.70
   oligopeptide <=> a peptide  (intracellular)
   Genes: MetaCyc_GJMM_464_MONOMER

571. MNXR61742_i, EC 3.4.11.15, 3.4.11.20, 3.4.11.21, 3.4.11.3, 3.4.11.6, 3.4.18.1, 3.4.21.-, 3.4.21.1, 3.4.21.10, 3.4.21.100, 3.4.21.102, 3.4.21.103, 3.4.21.106, 3.4.21.107, 3.4.21.108, 3.4.21.109, 3.4.21.112, 3.4.21.117, 3.4.21.118, 3.4.21.12, 3.4.21.19, 3.4.21.2, 3.4.21.20, 3.4.21.25, 3.4.21.26, 3.4.21.3, 3.4.21.34, 3.4.21.35, 3.4.21.36, 3.4.21.37, 3.4.21.39, 3.4.21.4, 3.4.21.48, 3.4.21.49, 3.4.21.50, 3.4.21.53, 3.4.21.57, 3.4.21.59, 3.4.21.61, 3.4.21.62, 3.4.21.63, 3.4.21.64, 3.4.21.65, 3.4.21.66, 3.4.21.67, 3.4.21.70, 3.4.21.71, 3.4.21.76, 3.4.21.78, 3.4.21.79, 3.4.21.80, 3.4.21.81, 3.4.21.82, 3.4.21.90, 3.4.21.91, 3.4.21.92, 3.4.21.93, 3.4.21.94, 3.4.21.96, 3.4.21.97, 3.4.21.99, 3.4.22.1, 3.4.22.10, 3.4.22.15, 3.4.22.16, 3.4.22.2, 3.4.22.25, 3.4.22.27, 3.4.22.3, 3.4.22.30, 3.4.22.31, 3.4.22.32, 3.4.22.33, 3.4.22.34, 3.4.22.35, 3.4.22.37, 3.4.22.38, 3.4.22.39, 3.4.22.41, 3.4.22.42, 3.4.22.43, 3.4.22.44, 3.4.22.46, 3.4.22.47, 3.4.22.48, 3.4.22.50, 3.4.22.51, 3.4.22.52, 3.4.22.6, 3.4.22.67, 3.4.22.7, 3.4.22.8, 3.4.23.1, 3.4.23.12, 3.4.23.16, 3.4.23.18, 3.4.23.19, 3.4.23.2, 3.4.23.20, 3.4.23.21, 3.4.23.22, 3.4.23.23, 3.4.23.24, 3.4.23.25, 3.4.23.26, 3.4.23.28, 3.4.23.29, 3.4.23.3, 3.4.23.30, 3.4.23.31, 3.4.23.32, 3.4.23.34, 3.4.23.40, 3.4.23.41, 3.4.23.42, 3.4.23.44, 3.4.23.47, 3.4.23.49, 3.4.23.5, 3.4.24.1, 3.4.24.11, 3.4.24.12, 3.4.24.15, 3.4.24.17, 3.4.24.18, 3.4.24.20, 3.4.24.21, 3.4.24.22, 3.4.24.23, 3.4.24.24, 3.4.24.25, 3.4.24.26, 3.4.24.27, 3.4.24.28, 3.4.24.29, 3.4.24.30, 3.4.24.31, 3.4.24.33, 3.4.24.34, 3.4.24.35, 3.4.24.36, 3.4.24.37, 3.4.24.38, 3.4.24.39, 3.4.24.40, 3.4.24.41, 3.4.24.42, 3.4.24.43, 3.4.24.44, 3.4.24.45, 3.4.24.46, 3.4.24.47, 3.4.24.48, 3.4.24.49, 3.4.24.50, 3.4.24.51, 3.4.24.52, 3.4.24.53, 3.4.24.54, 3.4.24.6, 3.4.24.60, 3.4.24.61, 3.4.24.62, 3.4.24.63, 3.4.24.65, 3.4.24.66, 3.4.24.67, 3.4.24.69, 3.4.24.72, 3.4.24.73, 3.4.24.74, 3.4.24.78, 3.4.24.81, 3.4.24.83, 3.4.24.85, 3.4.25.1, 5.3.4.1
   protein polypeptide chain <=> a peptide  (intracellular)
   Genes: MetaCyc_GJMM_464_MONOMER or MetaCyc_GJMM_78_MONOMER or MetaCyc_GJMM_403_MONOMER or MetaCyc_GJMM_1502_MONOMER

572. MNXR61807_i, EC 3.4.24.-, 3.4.24.55, 3.4.24.76, 3.4.24.77
   H2O + protein polypeptide chain <=> a peptide  (intracellular)
   Genes: MetaCyc_GJMM_464_MONOMER

573. MNXR61958_i, EC 2.3.2.2
   5-L-glutamyl amino acid + a peptide <=> a (5-L-glutamyl)-L-peptide + an L-amino acid  (intracellular)
   Genes: MetaCyc_GJMM_3270_MONOMER

574. MNXR61746_i, EC 3.4.11.4
   H2O + tripeptide <=> an L-amino acid + dipeptide  (intracellular)
   Genes: MetaCyc_GJMM_1679_MONOMER

575. MNXR61741_i, EC 3.4.11.-, 3.4.11.13, 3.4.11.22, 3.4.11.23
   H2O + protein polypeptide chain <=> an L-amino acid + a peptide  (intracellular)
   Genes: MetaCyc_GJMM_3041_MONOMER or MetaCyc_GJMM_3053_MONOMER

576. MNXR61739_i, EC 3.4.11.1, 3.4.11.14, 3.4.11.16, 3.4.11.9, 3.4.16.5, 3.4.17.1, 3.4.17.18, 3.4.17.19
   H2O + a peptide <=> an L-amino acid + a peptide  (intracellular)
   Genes: MetaCyc_GJMM_1843_MONOMER or MetaCyc_GJMM_3041_MONOMER or MetaCyc_GJMM_3053_MONOMER

577. MNXR61806_i, EC 3.4.24.32, 3.5.1.28
   H2O + peptidoglycan <=> N-acetylmuramate + a peptide  (intracellular)
   Genes: MetaCyc_GJMM_1090_MONOMER or MetaCyc_GJMM_2676_MONOMER or MetaCyc_GJMM_3138_MONOMER

578. MNXR61786_i, EC 3.4.21.89
   H2O + a peptide with a leader sequence <=> a leader sequence + a peptide  (intracellular)
   Genes: MetaCyc_GJMM_423_MONOMER or MetaCyc_GJMM_1249_MONOMER or MetaCyc_GJMM_1541_MONOMER or MetaCyc_GJMM_2523_MONOMER

579. MNXR61856_i, EC 3.4.19.1
   2 H(+) + an N-acylated amino acid + a peptide <=> an N-acylated peptide + H2O  (intracellular)
   Genes: MetaCyc_GJMM_966_MONOMER or MetaCyc_GJMM_1016_MONOMER

580. MNXR61809_i, EC 3.4.24.57
   H2O + a O-sialoglycoprotein <=> a peptide  (intracellular)
   Genes: MetaCyc_GJMM_1918_MONOMER or MetaCyc_GJMM_3020_MONOMER

581. MNXR49336_i, EC 5.2.1.8
   peptidylproline (ω = 180) <=> peptidylproline (ω = 0)  (intracellular)
   Genes: MetaCyc_GJMM_2709_MONOMER or MetaCyc_GJMM_2751_MONOMER

582. MNXR5372_i, EC 2.7.1.17
   H(+) + D-xylulose 5-phosphate(2-) + ADP <=> ATP + D-xylulose  (intracellular)
   Genes: MetaCyc_GJMM_1342_MONOMER

583. MNXR32942_i, EC 5.3.1.5
   aldehydo-D-xylose <=> D-xylulose  (intracellular)

584. MNXR38077_i, EC 2.7.1.101
   H(+) + ADP + D-tagatofuranose 6-phosphate(2-) <=> ATP + keto-D-tagatose  (intracellular)
   Genes: MetaCyc_GJMM_1315_MONOMER

585. MNXR24218_i, EC 5.4.3.-
   L-lysinium(1+) <=> (R)-β-lysine  (intracellular)
   Genes: MetaCyc_GJMM_51_MONOMER

586. MNXR61838_i, EC 5.99.1.3
   ATP + double-stranded DNA <=> a negatively supercoiled DNA + ADP + phosphate  (intracellular)
   Genes: MetaCyc_GJMM_6_MONOMER or MetaCyc_GJMM_7_MONOMER

587. MNXR20040_i, EC 5.99.1.2
   a negatively supercoiled DNA <=> a relaxed DNA  (intracellular)
   Genes: MetaCyc_GJMM_1550_MONOMER or MetaCyc_GJMM_1741_MONOMER

588. MNXR11325_i, EC 2.7.8.26
   H(+) + GMP(3-) + adenosylcobalamin 5'-phosphate <=> adenosylcobinamide-GDP + alpha-ribazole 5'-phosphate(2-)  (intracellular)
   Genes: MetaCyc_GJMM_1996_MONOMER

589. MNXR62348_i, EC 3.4.16.4
   a peptidoglycan dimer (meso-diaminopimelate containing) + 2 H2O <=> a peptidoglycan with D,D cross-links (meso-diaminopimelate containing) + 2 D-alanine zwitterion + Undecaprenyl diphosphate  (intracellular)
   Genes: MetaCyc_GJMM_1049_MONOMER or MetaCyc_GJMM_1136_MONOMER or MetaCyc_GJMM_1654_MONOMER or MetaCyc_GJMM_1885_MONOMER or MetaCyc_GJMM_2094_MONOMER or MetaCyc_GJMM_2450_MONOMER or MetaCyc_GJMM_2670_MONOMER

590. MNXR62356_i, EC 3.4.16.-
   H(+) + a peptidoglycan tetramer with L,D cross-links (L-lys-D-Asn-L-Lys) + 4 D-alanine zwitterion + Undecaprenyl diphosphate <=> 2 a peptidoglycan dimer (tetrapeptide) + 3 H2O  (intracellular)

591. UDP-N-acetylmuramoyl-L-alanyl-D-glutamyl-6-carboxy-L-lysyl-D-alanyl-D-alanine carboxypeptidase, EC 3.4.17.8
   D-alanine zwitterion + UDP-N-acetylmuramoyl-L-alanyl-D-glutamyl-meso-2,6-diaminoheptanedioate-D-alanine(4-) <=> UDP-N-acetylmuramoyl-L-alanyl-D-glutamyl-6-carboxy-L-lysyl-D-alanyl-D-alanine + H2O  (intracellular)
   Genes: MetaCyc_GJMM_1049_MONOMER or MetaCyc_GJMM_1136_MONOMER or MetaCyc_GJMM_1654_MONOMER or MetaCyc_GJMM_1885_MONOMER or MetaCyc_GJMM_2094_MONOMER or MetaCyc_GJMM_2450_MONOMER or MetaCyc_GJMM_2670_MONOMER

592. MNXR62358_i, EC 3.4.16.4
   H(+) + a peptidoglycan with D,D cross-link (E. faecium) + 4 D-alanine zwitterion + Undecaprenyl diphosphate <=> 2 a peptidoglycan dimer (E. faeciums) + 3 H2O  (intracellular)
   Genes: MetaCyc_GJMM_1049_MONOMER or MetaCyc_GJMM_1136_MONOMER or MetaCyc_GJMM_1654_MONOMER or MetaCyc_GJMM_1885_MONOMER or MetaCyc_GJMM_2094_MONOMER or MetaCyc_GJMM_2450_MONOMER or MetaCyc_GJMM_2670_MONOMER

593. MNXR62278_i, EC 3.4.16.4
   H(+) + a peptidoglycan with D,D cross-link (S. aureus) + 4 D-alanine zwitterion + Undecaprenyl diphosphate <=> 2 a peptidoglycan dimer (S. aureus) + 3 H2O  (intracellular)
   Genes: MetaCyc_GJMM_1049_MONOMER or MetaCyc_GJMM_1136_MONOMER or MetaCyc_GJMM_1654_MONOMER or MetaCyc_GJMM_1885_MONOMER or MetaCyc_GJMM_2094_MONOMER or MetaCyc_GJMM_2450_MONOMER or MetaCyc_GJMM_2670_MONOMER

594. MNXR35070_i, EC 3.4.17.14
   D-alanine zwitterion + UDP-N-acetylmuramoyl-L-alanyl-γ-D-glutamyl-L-lysyl-D-alanine <=> UDP-N-acetylmuramoyl-L-alanyl-gamma-D-glutamyl-L-lysyl-D-alanyl-D-alanine(3-) + H2O  (intracellular)
   Genes: MetaCyc_GJMM_1049_MONOMER or MetaCyc_GJMM_1136_MONOMER or MetaCyc_GJMM_1654_MONOMER or MetaCyc_GJMM_1885_MONOMER or MetaCyc_GJMM_2094_MONOMER or MetaCyc_GJMM_2450_MONOMER or MetaCyc_GJMM_2670_MONOMER

595. MNXR26369_i, EC 6.3.2.10
   H(+) + UDP-N-acetylmuramoyl-L-alanyl-gamma-D-glutamyl-L-lysyl-D-alanyl-D-alanine(3-) + ADP + phosphate <=> ATP + D-alanyl-D-alanine + UDP-N-acetylmuramoyl-L-alanyl-D-gamma-glutamyl-L-lysine(3-)  (intracellular)
   Genes: MetaCyc_GJMM_1276_MONOMER

596. MNXR19851_i, EC 3.4.16.4
   D-alanine zwitterion + a N-acetylglucosamine--N-acetylmuramyl-(tetrapeptide) pyrophosphoryl-undecaprenol <=> a lipid II + H2O  (intracellular)
   Genes: MetaCyc_GJMM_1049_MONOMER or MetaCyc_GJMM_1136_MONOMER or MetaCyc_GJMM_1654_MONOMER or MetaCyc_GJMM_1885_MONOMER or MetaCyc_GJMM_2094_MONOMER or MetaCyc_GJMM_2450_MONOMER or MetaCyc_GJMM_2670_MONOMER

597. MNXR26737_i, EC 3.4.17.13
   H2O + L-alanyl-gamma-D-glutamyl-meso-diaminopimelate-D-alanine <=> L-alanyl-gamma-D-glutamyl-meso-diaminopimelate + D-alanine zwitterion  (intracellular)
   Genes: MetaCyc_GJMM_2495_MONOMER or MetaCyc_GJMM_2907_MONOMER

598. MNXR19855_i, EC 3.4.17.13
   D-alanine zwitterion + N-Acetyl-D-glucosaminyl-N-acetylmuramoyl-L-Ala-D-glutamyl-6-carboxy-L-lysine <=> N-Acetyl-D-glucosaminyl-N-acetylmuramoyl-L-Ala-D-glutamyl-6-carboxy-L-lysyl-D-alanine + H2O  (intracellular)
   Genes: MetaCyc_GJMM_2495_MONOMER or MetaCyc_GJMM_2907_MONOMER

599. MNXR21182_i
   4 H2O + 2 a peptidoglycan dimer (mycobacteria) <=> H(+) + a peptidoglycan with D,D cross-links (mycobacteria) + 4 D-alanine zwitterion + ω, mono-trans,octa-cis-decaprenyl diphosphate  (intracellular)
   Genes: MetaCyc_GJMM_1190_MONOMER

600. MNXR21372_i, EC 2.4.1.-
   H(+) + ω, mono-trans,octa-cis-decaprenyl diphosphate + a peptidoglycan dimer (mycobacteria) <=> 2 N-acetylglucosamine--N-acetylmuramyl-(pentapeptide) pyrophosphoryl-decaprenol  (intracellular)
   Genes: MetaCyc_GJMM_1190_MONOMER

601. MNXR21181_i
   4 H2O + 2 a peptidoglycan dimer (mycobacteria) <=> H(+) + a peptidoglycan with L,D cross-links (mycobacteria) + 4 D-alanine zwitterion + ω, mono-trans,octa-cis-decaprenyl diphosphate  (intracellular)

602. MNXR61525_i, EC 2.4.1.129
   undecaprenyldiphosphonato-N-acetyl-(N-acetylglucosaminyl)muramoyl-L-alanyl-gamma-D-glutamyl-L-lysyl-D-alanyl-D-alanine + peptidoglycan <=> peptidoglycan + Undecaprenyl diphosphate  (intracellular)

603. MNXR63920_i, EC 2.4.1.129
   H(+) + a peptidoglycan dimer (meso-diaminopimelate containing) + Undecaprenyl diphosphate <=> 2 N-acetylmuramoyl-L-alanyl-D-glutamyl-meso-2,6-diaminopimelyl-D-alanyl-D-alanine-diphosphoundecaprenyl-N-acetylglucosamine  (intracellular)

604. MNXR22021_i, EC 3.1.1.1
   H2O + salicyl-6-hydroxy-2-cyclohexene-on-oyl <=> H(+) + salicyl alcohol + 6-hydroxy-2-cyclohexen-one-carboxylate  (intracellular)
   Genes: MetaCyc_GJMM_1972_MONOMER

605. MNXR22022_i, EC 3.1.1.1
   H2O + benzyl-6-hydroxy-2-cyclohexene-on-oyl <=> H(+) + benzyl alcohol + 6-hydroxy-2-cyclohexen-one-carboxylate  (intracellular)
   Genes: MetaCyc_GJMM_1972_MONOMER

606. MNXR24206_i, EC 2.7.7.-
   an insertion sequence element IS30 <=> an insertion sequence IS30 with integrated transposon  (intracellular)
   Genes: MetaCyc_GJMM_61_MONOMER or MetaCyc_GJMM_66_MONOMER or MetaCyc_GJMM_67_MONOMER or MetaCyc_GJMM_68_MONOMER or MetaCyc_GJMM_69_MONOMER or MetaCyc_GJMM_70_MONOMER or MetaCyc_GJMM_306_MONOMER or MetaCyc_GJMM_308_MONOMER or MetaCyc_GJMM_309_MONOMER or MetaCyc_GJMM_311_MONOMER or MetaCyc_GJMM_312_MONOMER or MetaCyc_GJMM_321_MONOMER or MetaCyc_GJMM_341_MONOMER or MetaCyc_GJMM_344_MONOMER or MetaCyc_GJMM_351_MONOMER or MetaCyc_GJMM_828_MONOMER or MetaCyc_GJMM_870_MONOMER or MetaCyc_GJMM_1198_MONOMER or MetaCyc_GJMM_1199_MONOMER or MetaCyc_GJMM_1263_MONOMER or MetaCyc_GJMM_1368_MONOMER or MetaCyc_GJMM_1723_MONOMER or MetaCyc_GJMM_2157_MONOMER or MetaCyc_GJMM_2159_MONOMER or MetaCyc_GJMM_2319_MONOMER or MetaCyc_GJMM_2338_MONOMER or MetaCyc_GJMM_2340_MONOMER or MetaCyc_GJMM_2350_MONOMER or MetaCyc_GJMM_2354_MONOMER or MetaCyc_GJMM_2361_MONOMER or MetaCyc_GJMM_2364_MONOMER or MetaCyc_GJMM_2669_MONOMER or MetaCyc_GJMM_2783_MONOMER or MetaCyc_GJMM_2785_MONOMER or MetaCyc_GJMM_2786_MONOMER or MetaCyc_GJMM_2789_MONOMER or MetaCyc_GJMM_2790_MONOMER or MetaCyc_GJMM_2794_MONOMER or MetaCyc_GJMM_2798_MONOMER or MetaCyc_GJMM_2804_MONOMER or MetaCyc_GJMM_3285_MONOMER or MetaCyc_GJMM_3443_MONOMER

607. MNXR63871_i
   ADP + single-stranded DNA + phosphate <=> a supercoiled duplex DNA + ATP  (intracellular)
   Genes: MetaCyc_GJMM_655_MONOMER or MetaCyc_GJMM_708_MONOMER or MetaCyc_GJMM_946_MONOMER or MetaCyc_GJMM_1376_MONOMER or MetaCyc_GJMM_1453_MONOMER or MetaCyc_GJMM_1782_MONOMER or MetaCyc_GJMM_2577_MONOMER or MetaCyc_GJMM_2925_MONOMER or MetaCyc_GJMM_3067_MONOMER or MetaCyc_GJMM_3068_MONOMER or MetaCyc_GJMM_3428_MONOMER

608. MNXR63918_i, EC 3.1.2.-
   H2O + 3-trans,5-cis-tetradecadienoyl-CoA <=> H(+) + CoA + 3-trans,5-cis-tetradecadienoate  (intracellular)

609. MNXR63919_i
   3-trans,5-cis-tetradecadienoyl-CoA <=> 2-trans,5-cis-tetradecadienoyl-CoA  (intracellular)

610. MNXR24269_i
   H2O + 2-trans,5-cis-tetradecadienoyl-CoA <=> 3-hydroxy-5-cis-tetradecenoyl-CoA  (intracellular)
   Genes: MetaCyc_GJMM_228_MONOMER or MetaCyc_GJMM_229_MONOMER or MetaCyc_GJMM_1646_MONOMER

611. MNXR56429_i, EC 3.1.3.3
   H(+) + serine zwitterion + phosphate <=> H(+) + O-phosphonatooxyserine(2-) + H2O  (intracellular)
   Genes: MetaCyc_GJMM_1967_MONOMER

612. MNXR48354_i, EC 5.4.99.12
   a tRNA pseudouridine38-40 <=> a tRNA uridine38-40  (intracellular)
   Genes: MetaCyc_GJMM_3141_MONOMER

613. MNXR9194_i, EC 5.4.99.29
   a 23S rRNA pseudouridine746 <=> a 23S rRNA uridine746  (intracellular)
   Genes: MetaCyc_GJMM_1312_MONOMER or MetaCyc_GJMM_1961_MONOMER

614. MNXR9199_i, EC 5.4.99.22
   a pseudouridine2605 in 23S rRNA <=> a 23S rRNA uridine2605  (intracellular)
   Genes: MetaCyc_GJMM_1312_MONOMER or MetaCyc_GJMM_1852_MONOMER or MetaCyc_GJMM_1961_MONOMER

615. MNXR21744_i, EC 5.4.99.23
   a 23S rRNA pseudouridine1911/1915/1917 <=> a 23S rRNA uridine1911/1915/1917  (intracellular)
   Genes: MetaCyc_GJMM_1312_MONOMER or MetaCyc_GJMM_1961_MONOMER

616. MNXR24228_i, EC 3.5.1.28
   GlcNAc-1,6-anhMurNAc-L-Ala-γ-D-Glu-DAP-D-Ala + H2O <=> N-acetyl-β-D-glucosamine(anhydrous)-N-acetylmuramate + L-alanyl-gamma-D-glutamyl-meso-diaminopimelate-D-alanine  (intracellular)
   Genes: MetaCyc_GJMM_1090_MONOMER or MetaCyc_GJMM_2676_MONOMER or MetaCyc_GJMM_3138_MONOMER

617. MNXR63890_i, EC 3.2.1.52
   N-acetyl-beta-D-glucosamine + 1,6-anhydro-N-acetyl-beta-muramate <=> N-acetyl-β-D-glucosamine(anhydrous)-N-acetylmuramate + H2O  (intracellular)
   Genes: MetaCyc_GJMM_336_MONOMER or MetaCyc_GJMM_340_MONOMER or MetaCyc_GJMM_2579_MONOMER

618. MNXR9197_i, EC 5.4.99.20
   a 23S rRNA pseudouridine2457 <=> a 23S rRNA uridine2457  (intracellular)
   Genes: MetaCyc_GJMM_1312_MONOMER or MetaCyc_GJMM_1961_MONOMER

619. MNXR21745_i, EC 5.4.99.24
   a 23S rRNA pseudouridine955/2504/2580 <=> a 23S rRNA uridine955/2504/2580  (intracellular)
   Genes: MetaCyc_GJMM_1312_MONOMER or MetaCyc_GJMM_1961_MONOMER

620. MNXR9198_i, EC 5.4.99.21
   a 23S rRNA pseudouridine2604 <=> a uridine2604 in 23S rRNA  (intracellular)
   Genes: MetaCyc_GJMM_1312_MONOMER or MetaCyc_GJMM_1961_MONOMER

621. MNXR19906_i, EC 3.4.21.88
   cleaved repressor LexA <=> repressor LexA  (intracellular)
   Genes: MetaCyc_GJMM_1805_MONOMER

622. MNXR63002_i
   2-Hydroxy-2,4-pentadienoate <=> (3Z)-2-oxopent-3-enoate  (intracellular)

623. MNXR37313_i
   beta-D-glucose 1-phosphate(2-) <=> alpha-D-glucose 1-phosphate(2-)  (intracellular)

624. MNXR62083_i, EC 2.4.2.2
   H(+) + pyrimidine nucleoside + phosphate <=> alpha-D-ribose 1-phosphate(2-) + pyrimidine nucleobase  (intracellular)
   Genes: MetaCyc_GJMM_1100_MONOMER

625. MNXR37237_i, EC 2.4.2.1
   purine ribonucleoside + phosphate <=> alpha-D-ribose 1-phosphate(2-) + purine nucleobase  (intracellular)
   Genes: MetaCyc_GJMM_895_MONOMER

626. RXN-14029
   a purine 2'-deoxyribonucleoside: + phosphate <=> purine nucleobase + 2-deoxy-alpha-D-ribose 1-phosphate(2-)  (intracellular)
   Genes: MetaCyc_GJMM_895_MONOMER

627. MNXR37677_i, EC 2.4.2.1
   purine ribonucleoside + arsenate(2-) <=> ribose-1-arsenate + purine nucleobase  (intracellular)
   Genes: MetaCyc_GJMM_895_MONOMER

628. MNXR24194_i, EC 5.99.1.-
   a DNA segment <=> a DNA segment in reverse orientation  (intracellular)
   Genes: MetaCyc_GJMM_1552_MONOMER or MetaCyc_GJMM_1891_MONOMER

629. ATP:1,6-anhydro-N-acetylmuramate 6-phosphotransferase, EC 2.7.1.170
   H2O + 1,6-anhydro-N-acetyl-beta-muramate + ATP <=> H(+) + N-acetyl-beta-muramate 6-phosphate + ADP  (intracellular)

630. MNXR23438_i
   H2O + 7H-purine <=> 2 H(+) + 8-hydroxypurine  (intracellular)

631. MNXR23439_i
   H2O + 8-hydroxypurine <=> 6,8-dihydroxypurine  (intracellular)

632. MNXR23436_i
   H2O + hypoxanthine <=> 6,8-dihydroxypurine  (intracellular)

633. MNXR63612_i
   H2O + 6,8-dihydroxypurine <=> 4 H(+) + urate  (intracellular)

634. MNXR20567_i, EC 2.7.1.59
   H(+) + N-acetyl-D-glucosamine 6-phosphate + ADP <=> N-acetyl-beta-D-glucosamine + ATP  (intracellular)
   Genes: MetaCyc_GJMM_646_MONOMER

635. RXN-14026
   CMP + H2O <=> cytidine + phosphate  (intracellular)
   Genes: MetaCyc_GJMM_1062_MONOMER

636. MNXR62415_i, EC 3.2.1.52
   H2O + an N-acetyl-D-galactosalaminyl-[glycoprotein] <=> Polysaccharide + N-acetyl-beta-D-galactosamine  (intracellular)
   Genes: MetaCyc_GJMM_336_MONOMER or MetaCyc_GJMM_340_MONOMER or MetaCyc_GJMM_2579_MONOMER

637. MNXR62226_i, EC 4.1.2.25
   glycolaldehyde + 2-amino-6-(hydroxymethyl)-7,8-dihydropteridin-4-ol <=> 7,8-dihydromonapterin  (intracellular)
   Genes: MetaCyc_GJMM_3291_MONOMER

638. MNXR23440_i
   H2O + 7H-purine <=> 2 H(+) + hypoxanthine  (intracellular)

639. MNXR61712_i, EC 3.2.1.52
   an N-acetyl-β-D-hexosaminide + H2O <=> an N-acetyl-β-D-hexosamine + A  (intracellular)
   Genes: MetaCyc_GJMM_336_MONOMER or MetaCyc_GJMM_340_MONOMER or MetaCyc_GJMM_2579_MONOMER

640. MNXR62547_i, EC 3.2.1.22
   A + alpha-D-galactose <=> H2O + alpha-D-galactoside  (intracellular)
   Genes: MetaCyc_GJMM_2528_MONOMER

641. MNXR62645_i, EC 3.2.1.52
   H2O + beta-D-GlcpNAc-(1->4)-beta-D-GlcpNAc-(1->4)-beta-D-GlcpNAc <=> N-acetyl-D-glucosamine + N,N'-diacetylchitobiose  (intracellular)
   Genes: MetaCyc_GJMM_336_MONOMER or MetaCyc_GJMM_340_MONOMER or MetaCyc_GJMM_2579_MONOMER

642. MNXR62778_i
   H(+) + H2O + N-methylmyosmine <=> H(+) + pseudooxynicotine  (intracellular)

643. MNXR62102_i, EC 2.5.1.17
   ATP + cob(I)yrinate a,c-diamide <=> adenosylcob(III)yrinate a,c-diamide + triphosphate(4-)  (intracellular)
   Genes: MetaCyc_GJMM_656_MONOMER

644. MNXR62101_i, EC 1.16.8.1
   3 H(+) + flavin mononucleotide + 2 cob(I)yrinate a,c-diamide <=> FMNH2 + 2 cob(II)yrinic acid a,c diamide(4-)  (intracellular)

645. MNXR9339_i, EC 3.1.3.73
   H2O + adenosylcobalamin 5'-phosphate <=> adenosylcobalamin + phosphate  (intracellular)
   Genes: MetaCyc_GJMM_1994_MONOMER

646. MNXR20037_i, EC 5.3.3.14
   a cis-Δ3-decenoyl-[acp] <=> a trans-Δ2-decenoyl-[acp]  (intracellular)

647. MNXR61823_i, EC 3.7.1.8
   H(+) + benzoate + 2-Hydroxy-2,4-pentadienoate <=> 2,6-dioxo-6-phenylhexa-3-enoate + H2O  (intracellular)
   Genes: MetaCyc_GJMM_868_MONOMER

648. MNXR62925_i
   2,6-dioxo-6-phenylhexa-3-enoate <=> 2,6-Dioxo-6-phenylhexa-3-enoate  (intracellular)

649. MNXR21524_i, EC 3.2.1.22
   stachyose + H2O <=> alpha-D-galactose + raffinose  (intracellular)
   Genes: MetaCyc_GJMM_2528_MONOMER

650. MNXR20123_i, EC 3.2.1.22
   H2O + beta-melibiose <=> beta-D-glucose + alpha-D-galactose  (intracellular)
   Genes: MetaCyc_GJMM_2528_MONOMER

651. MNXR19791_i, EC 3.2.1.74
   beta-D-glucose + a 1,4-β-D-glucan <=> a 1,4-β-D-glucan  (intracellular)
   Genes: MetaCyc_GJMM_1014_MONOMER

652. MNXR63104_i, EC 3.2.1.21
   H2O + neolinustatin <=> beta-D-glucose + lotaustralin  (intracellular)
   Genes: MetaCyc_GJMM_1014_MONOMER

653. MNXR23025_i, EC 3.2.1.21
   H2O + cis-beta-D-glucosyl-2-hydroxycinnamate <=> beta-D-glucose + cis-2-coumarate  (intracellular)
   Genes: MetaCyc_GJMM_1014_MONOMER

654. cellobiose glucohydrolase, EC 3.2.1.108, 3.2.1.21, 3.2.1.74
   2 beta-D-glucose <=> beta-cellobiose + H2O  (intracellular)
   Genes: MetaCyc_GJMM_1014_MONOMER

655. MNXR63102_i, EC 3.2.1.21
   H2O + (R)-4-hydroxymandelonitrile beta-D-glucoside <=> beta-D-glucose + hydrogen cyanide + 4-hydroxybenzaldehyde  (intracellular)
   Genes: MetaCyc_GJMM_1014_MONOMER

656. MNXR63103_i, EC 3.2.1.21
   H2O + linustatin <=> beta-D-glucose + linamarin  (intracellular)
   Genes: MetaCyc_GJMM_1014_MONOMER

657. MNXR49061_i, EC 3.2.1.21
   beta-D-glucose + a non glucosylated glucose acceptor <=> beta-D-glucoside + H2O  (intracellular)
   Genes: MetaCyc_GJMM_1014_MONOMER

658. MNXR6513_i, EC 3.2.1.-, 3.2.1.22
   H2O + raffinose <=> sucrose + alpha-D-galactose  (intracellular)
   Genes: MetaCyc_GJMM_2528_MONOMER

659. MNXR20822_i, EC 2.3.1.-
   a (R)-3-hydroxycerotoyl-[acp] <=> a trans-hexacos-2-enoyl-[acp] + H2O  (intracellular)

660. RXN-14006
   S-methyl-5-thio-D-ribulose 1-phosphate(2-) <=> 1-methylthio-xylulose 5-phosphate: C6H11O7PS  (intracellular)

661. MNXR20621_i, EC 1.11.1.7
   2 H2O + 2 a phenoxyl radical of a phenolic donor <=> a phenolic donor + hydrogen peroxide  (intracellular)
   Genes: MetaCyc_GJMM_2494_MONOMER or MetaCyc_GJMM_3064_MONOMER

662. MNXR19655_i, EC 3.1.22.4
   DNA combined with exogenous DNA to form a recombinational junction <=> resolution of recombinational junction formation of two intact strands  (intracellular)
   Genes: MetaCyc_GJMM_1230_MONOMER

663. beta-Lactamhydrolase, EC 3.5.2.6
   beta-lactam + H2O <=> a substituted β-amino acid  (intracellular)
   Genes: MetaCyc_GJMM_338_MONOMER or MetaCyc_GJMM_679_MONOMER or MetaCyc_GJMM_765_MONOMER or MetaCyc_GJMM_975_MONOMER or MetaCyc_GJMM_995_MONOMER or MetaCyc_GJMM_1040_MONOMER or MetaCyc_GJMM_1637_MONOMER or MetaCyc_GJMM_2510_MONOMER

664. MNXR37936_i, EC 5.1.3.-
   beta-D-fructofuranose 6-phosphate(2-) <=> D-allulose-6-phosphate  (intracellular)
   Genes: MetaCyc_GJMM_1424_MONOMER

665. MNXR24157_i, EC 5.3.1.-
   D-allose-6-phosphate <=> D-allulose-6-phosphate  (intracellular)
   Genes: MetaCyc_GJMM_2412_MONOMER

666. MNXR21219_i, EC 1.11.2.-
   H2O + phenoxy radical VI <=> phenoxy radical VIII + hydrogen peroxide  (intracellular)
   Genes: MetaCyc_GJMM_2494_MONOMER

667. MNXR21218_i, EC 1.11.2.-
   H2O + phenoxy radical VI <=> 2 H(+) + phenoxy radical VII + hydrogen peroxide  (intracellular)
   Genes: MetaCyc_GJMM_2494_MONOMER

668. MNXR64185_i, EC 2.4.1.173
   H(+) + an O-glucosylsterol + UDP <=> UDP-D-glucose(2-) + sterol  (intracellular)
   Genes: MetaCyc_GJMM_2489_MONOMER or MetaCyc_GJMM_2493_MONOMER

669. MNXR62551_i, EC 2.4.1.173
   H(+) + UDP + cholesteryl beta-D-glucoside <=> cholesterol + UDP-D-glucose(2-)  (intracellular)
   Genes: MetaCyc_GJMM_2489_MONOMER or MetaCyc_GJMM_2493_MONOMER

670. MNXR62552_i, EC 2.4.1.173
   H(+) + 3-O-β-D-glucosyl-β-sitosterol + UDP <=> sitosterol + UDP-D-glucose(2-)  (intracellular)
   Genes: MetaCyc_GJMM_2489_MONOMER or MetaCyc_GJMM_2493_MONOMER

671. MNXR62550_i, EC 2.4.1.173
   H(+) + 3-O-β-D-glucosyl-brassicasterol + UDP <=> brassicasterol + UDP-D-glucose(2-)  (intracellular)
   Genes: MetaCyc_GJMM_2489_MONOMER or MetaCyc_GJMM_2493_MONOMER

672. MNXR58176_i, EC 2.4.1.173
   H(+) + stigmasterol 3-O-β-D-glucoside + UDP <=> UDP-D-glucose(2-) + phytosterol  (intracellular)
   Genes: MetaCyc_GJMM_2489_MONOMER or MetaCyc_GJMM_2493_MONOMER

673. MNXR62549_i, EC 2.4.1.173
   H(+) + UDP + solasodine 3-O-β-D-glucopyranoside <=> UDP-D-glucose(2-) + solasodine  (intracellular)

674. MNXR24544_i, EC 2.3.1.-
   a (R)-3-hydroxylignoceroyl-[acp] <=> a trans-tetracos-2-enoyl-[acp] + H2O  (intracellular)

675. MNXR24494_i, EC 2.3.1.-
   a (R)-3-hydroxyarachidoyl-[acp] <=> a trans-eicos-2-enoyl-[acp] + H2O  (intracellular)

676. MNXR9196_i, EC 5.4.99.19
   a 16S rRNA pseudouridine516 <=> a 16S rRNA uridine516  (intracellular)
   Genes: MetaCyc_GJMM_1596_MONOMER

677. MNXR61477_i, EC 3.8.1.10, 3.8.1.2
   H2O + an (S)-2-haloacid <=> (R)-2-hydroxyacid + halide  (intracellular)
   Genes: MetaCyc_GJMM_886_MONOMER or MetaCyc_GJMM_1472_MONOMER or MetaCyc_GJMM_1583_MONOMER

678. MNXR61867_i, EC 2.7.1.55
   H(+) + D-allose-6-phosphate + ADP <=> ATP + beta-D-allose  (intracellular)
   Genes: MetaCyc_GJMM_2414_MONOMER

679. MNXR62606_i, EC 3.1.1.29
   H2O + Asn-tRNA(Asn) <=> 2 H(+) + L-asparagine zwitterion + tRNA(Asn)  (intracellular)
   Genes: MetaCyc_GJMM_3344_MONOMER

680. MNXR61873_i, EC 3.1.1.29
   H2O + N-substituted aminoacyl-tRNA <=> an N-substituted amino acid + polynucleotide  (intracellular)
   Genes: MetaCyc_GJMM_3344_MONOMER

681. MNXR2316_i, EC 6.3.3.2
   (6R)-5,10-methenyltetrahydrofolate + ADP + phosphate <=> (6S)-5-formyltetrahydrofolate(2-) + ATP  (intracellular)
   Genes: MetaCyc_GJMM_1261_MONOMER or MetaCyc_GJMM_2915_MONOMER

682. D-ribose pyranase, EC 5.-.-.-, 5.4.99.-, 5.5.1.n1
   beta-D-ribopyranose <=> beta-D-ribose  (intracellular)
   Genes: MetaCyc_GJMM_831_MONOMER

683. MNXR63873_i, EC 2.7.7.-
   single-stranded DNA <=> a short RNA Segment  (intracellular)
   Genes: MetaCyc_GJMM_629_MONOMER

684. MNXR20028_i, EC 4.2.99.18
   a 3'-terminal unsaturated sugar + a 5'-phosphopolynucleotide <=> a DNA containing abasic site  (intracellular)
   Genes: MetaCyc_GJMM_1371_MONOMER or MetaCyc_GJMM_2750_MONOMER or MetaCyc_GJMM_2886_MONOMER

685. BIOMASS_REACTION
   glycine + L-tyrosine zwitterion + L-aspartate(1-) + L-lysinium(1+) + L-threonine zwitterion + L-isoleucine zwitterion + L-leucine zwitterion + L-valine zwitterion + L-argininium(1+) + L-asparagine zwitterion + glutamate(1-) + L-glutamine zwitterion + L-proline + L-histidine zwitterion + L-alanine zwitterion + L-serine + L-cysteine zwitterion + L-methionine zwitterion + L-phenylalanine + L-tryptophan zwitterion + AMP + GMP(3-) + CMP + UMP(2-) + dAMP + dGMP(2-) + dCMP(2-) + dTMP + glycogen + ATP => ADP + phosphate + biomass  (biomass)

686. Phosphoprotein phosphohydrolase, EC 3.1.3.16
   H2O + a phosphoprotein <=> protein polypeptide chain + phosphate  (intracellular)
   Genes: MetaCyc_GJMM_1421_MONOMER

687. ATP:protein phosphotransferase, EC 2.7.1.13, 2.7.11.1, 2.7.11.10, 2.7.11.11, 2.7.11.12, 2.7.11.13, 2.7.11.17, 2.7.11.21, 2.7.11.22, 2.7.11.24, 2.7.11.25, 2.7.11.30, 2.7.11.8, 2.7.11.9, 2.7.12.1, 2.7.12.2
   ATP + protein polypeptide chain <=> a phosphoprotein + ADP  (intracellular)
   Genes: MetaCyc_GJMM_847_MONOMER or MetaCyc_GJMM_1241_MONOMER or MetaCyc_GJMM_1422_MONOMER or MetaCyc_GJMM_1883_MONOMER

688. MNXR19827_i, EC 3.4.11.-, 3.4.11.2, 3.4.21.-
   polypeptide <=> 2 polypeptide  (intracellular)
   Genes: MetaCyc_GJMM_78_MONOMER

689. MNXR15570_i, EC 5.3.3.-
   2-oxohept-3-enedioate <=> 2-oxohept-3-enedioate  (intracellular)
   Genes: MetaCyc_GJMM_493_MONOMER or MetaCyc_GJMM_3050_MONOMER

690. MNXR63593_i, EC 1.11.1.7
   hydrogen peroxide + 2 Betanidin <=> betanidin quinone + 2 H2O + Betanidin  (intracellular)
   Genes: MetaCyc_GJMM_2494_MONOMER

691. MNXR20341_i, EC 3.6.1.11
   H2O + long chain polyphosphate <=> long chain polyphosphate + phosphate  (intracellular)
   Genes: MetaCyc_GJMM_1593_MONOMER